One subsystem of SRR9205699.asm1 (Gibbons-Lab/2021_microbiome_course_data), a genome-scale metabolic model of an organism or community that the file does not name: 5 reactions and 5 genes.
The model file names no subsystems; reactions are grouped by the subsystem or pathway that their identifiers have in BiGG, VMH, KEGG or MetaCyc, so a group may be only a fragment of its pathway.

- ATP + CoA + Hexadecanoate (n-C16:0) => AMP + Palmitoyl-CoA (n-C16:0CoA) + Diphosphate in the cytosol. Fatty acid  CoA ligase  hexadecanoate (EC 6.2.1.3), encoded by k141_1_140 or k141_42_121 or k141_45_116 or k141_47_180 or k141_4_32. Rhea 30751, 30752; KEGG R01280; MetaNetX MNXR99153.
- ATP + CoA + Hexadecenoate (n-C16:1) => AMP + Hexadecenoyl-CoA (n-C16:1CoA) + Diphosphate in the cytosol. Fatty acid  CoA ligase  hexadecenoate, encoded by k141_1_140 or k141_42_121 or k141_45_116 or k141_47_180 or k141_4_32. MetaNetX MNXR99156.
- ATP + CoA + Octadecanoate (n-C18:0) => AMP + Diphosphate + Stearoyl-CoA (n-C18:0CoA) in the cytosol. Fatty acid  CoA ligase  octadecanoate (EC 6.2.1.3), encoded by k141_42_121 or k141_45_116 or k141_47_180 or k141_4_32. Rhea 33615, 33616; MetaNetX MNXR99164.
- ATP + CoA + Octadecenoate (n-C18:1) => AMP + Octadecenoyl-CoA (n-C18:1CoA) + Diphosphate in the cytosol. Fatty acid  CoA ligase  octadecenoate, encoded by k141_1_140 or k141_42_121 or k141_45_116 or k141_47_180 or k141_4_32. MetaNetX MNXR99168.
- ATP + CoA + Octanoate (n-C8:0) => AMP + Octanoyl-CoA (n-C8:0CoA) + Diphosphate in the cytosol. Fatty-acid--CoA ligase (octanoate) (EC 6.2.1.3), encoded by k141_42_121 or k141_45_116 or k141_47_180. Rhea 33631, 33632; MetaNetX MNXR99205.

Genes: k141_1_140, k141_42_121, k141_45_116, k141_47_180, k141_4_32

Subsystem: Fatty acid activation